# Porphyrin metabolism - Francisella philomiragia subsp. philomiragia ATCC 25017
KEGG pathway fph00860
Organism: Francisella philomiragia subsp. philomiragia ATCC 25017 (Prokaryotes > Bacteria > other Gammaproteobacteria > Francisella)
Projected from a reference pathway through KEGG orthologs, so not all of it need apply to this organism.
Class: Metabolism > Metabolism of cofactors and vitamins

Porphyrins are a group of chemical compounds with the backbone ring structure consisting of four linked pyrrole units. Metal complexes of porphyrins, as well as those of corrinoids with the one-carbon shorter ring structure, play important biological roles. They include iron-containing heme, magnesium-containing chlorophyll, nickel-containing coenzyme F430 and cobalt-containing cobamide (such as vitamin B12 coenzyme) as shown in this map.

## Heme biosynthesis, plants and bacteria, glutamate => heme (module M00121, partly present)
Step 1: L-Glutamate => L-Glutamyl-tRNA(Glu). tRNA(Glu) + L-Glutamate + ATP <=> L-Glutamyl-tRNA(Glu) + Diphosphate + AMP (R05578, EC 6.1.1.17). Catalysed by glutamyl-tRNA synthetase: Fphi_0603.
Step 2: L-Glutamyl-tRNA(Glu) => (S)-4-Amino-5-oxopentanoate. L-Glutamyl-tRNA(Glu) + NADPH + H+ <=> (S)-4-Amino-5-oxopentanoate + tRNA(Glu) + NADP+ (R04109, EC 1.2.1.70). Catalysed by glutamyl-tRNA reductase: Fphi_1071.
Step 3: (S)-4-Amino-5-oxopentanoate => 5-Aminolevulinate. 5-Aminolevulinate <=> (S)-4-Amino-5-oxopentanoate (R02272, EC 5.4.3.8). Catalysed by glutamate-1-semialdehyde 2,1-aminomutase: Fphi_1812.
Step 4: 5-Aminolevulinate => Porphobilinogen. 2 5-Aminolevulinate <=> Porphobilinogen + 2 H2O (R00036, EC 4.2.1.24). Catalysed by porphobilinogen synthase: Fphi_0284.
Step 5: Porphobilinogen => Hydroxymethylbilane. 4 Porphobilinogen + H2O <=> Hydroxymethylbilane + 4 Ammonia (R00084, EC 2.5.1.61). Catalysed by hydroxymethylbilane synthase: Fphi_0691.
Step 6: Hydroxymethylbilane => Uroporphyrinogen III. Hydroxymethylbilane <=> Uroporphyrinogen III + H2O (R03165, EC 4.2.1.75). Catalysed by uroporphyrinogen-III synthase: Fphi_1313.
Step 7: Uroporphyrinogen III => Coproporphyrinogen III. Uroporphyrinogen III <=> Coproporphyrinogen III + 4 CO2 (R03197, EC 4.1.1.37). Catalysed by uroporphyrinogen decarboxylase: Fphi_0945.
Step 8: Coproporphyrinogen III => Protoporphyrinogen IX. Coproporphyrinogen III + Oxygen <=> Protoporphyrinogen IX + 2 CO2 + 2 H2O (R03220, EC 1.3.3.3). Catalysed by coproporphyrinogen III oxidase: Fphi_1842.
Step 9: Protoporphyrinogen IX => Protoporphyrin. Reaction R03222 or R09489 or R12605. No gene is listed for this step.
Step 10: Protoporphyrin => Heme. Protoporphyrin + Fe2+ <=> Heme + 2 H+ (R00310, EC 4.98.1.1). Catalysed by protoporphyrin/coproporphyrin ferrochelatase: Fphi_1900.

## Further reactions
Coproporphyrin III => Fe-coproporphyrin III. Fe-coproporphyrin III + 2 H+ <=> Coproporphyrin III + Fe2+ (R11329, EC 4.99.1.9). Catalysed by protoporphyrin/coproporphyrin ferrochelatase: Fphi_1900.
Fe-coproporphyrin III => Heme. Fe-coproporphyrin III + 2 S-Adenosyl-L-methionine <=> Heme + 2 CO2 + 2 5'-Deoxyadenosine + 2 L-Methionine (R12002, EC 1.3.98.6). Catalysed by AdoMet-dependent heme synthase: Fphi_1658.
Uroporphyrinogen I => Coproporphyrinogen I. Uroporphyrinogen I <=> Coproporphyrinogen I + 4 CO2 (R04972, EC 4.1.1.37). Catalysed by uroporphyrinogen decarboxylase: Fphi_0945.
